Citric Acid Cycle in an organism or community that the file does not name
Subsystem of B_adolescentis (behzadk/ParaGEM), a genome-scale metabolic model of an organism or community that the file does not name. It holds 10 reactions and 7 genes.
The model file names no subsystems; reactions are grouped by the subsystem or pathway that their identifiers have in BiGG, VMH, KEGG or MetaCyc, so a group may be only a fragment of its pathway.

reaction | equation | compartment | EC | gene rule | PMID
Fumarate reductase | 2-Demethylmenaquinol 8 + Fumarate => 2-Demethylmenaquinone 8 + Succinate | cytosol | 1.3.99.1 | - | -
Succinyl-CoA synthetase (ADP-forming) | ATP + CoA + Succinate <=> ADP + Phosphate + Succinyl-CoA | cytosol | 6.2.1.5 | BAF39589_1 and BAF39590_1 | -
Malate dehydrogenase | L-Malate + NAD+ <=> H+ + NADH + Oxaloacetate | cytosol | 1.1.1.37 | BAF39898_1 | -
Citrate synthase | Acetyl-CoA + H2O + Oxaloacetate => Citrate + CoA + H+ | cytosol | 2.3.3.3 | BAF39241_1 | -
ATP-Citrate lyase | ATP + Citrate + CoA => Acetyl-CoA + ADP + Oxaloacetate + Phosphate | cytosol | 4.1.3.6 | - | -
Aconitase | Citrate <=> Isocitrate | cytosol | 4.2.1.3 | BAF39833_1 | -
Aconitase (half-reaction B, Isocitrate hydro-lyase) | Cis-Aconitate + H2O <=> Isocitrate | cytosol | 4.2.1.3 | BAF39833_1 | -
Isocitrate dehydrogenase (NADP) | Isocitrate + NADP+ <=> 2-Oxoglutarate + CO2 + NADPH | cytosol | 1.1.1.42 | BAF39557_1 | -
Aconitase (half-reaction A, Citrate hydro-lyase) | Citrate <=> Cis-Aconitate + H2O | cytosol | 4.2.1.3 | BAF39833_1 | -
Succinate dehydrogenase | FADH2 + Fumarate => FAD + Succinate | cytosol | 1.3.5.1 | BAF40116_1 | -